One subsystem of Path2Models BMID000000141003, a genome-scale metabolic model of Treponema denticola (strain ATCC 35405 / CIP 103919 / DSM 14222): 6 reactions and 6 genes.
The model assigns no subsystems; reactions are grouped by the KEGG pathway of their KEGG reaction, so a group may be only a fragment of its pathway. Arrows are two-way because the pipeline did not curate directions.

1. (S)-3-Hydroxybutanoyl-CoA:NADP+ oxidoreductase, EC 1.1.1.157, 1.1.1.35
   H(+) + acetoacetyl-CoA(4-) + NADPH <=> (S)-3-hydroxybutanoyl-CoA(4-) + NADP(+)  (intracellular)
   Genes: TDE_RS02955

2. (S)-3-Hydroxybutanoyl-CoA:NAD+ oxidoreductase, EC 1.1.1.157, 1.1.1.211, 1.1.1.35
   H(+) + NADH(2-) + acetoacetyl-CoA(4-) <=> (S)-3-hydroxybutanoyl-CoA(4-) + NAD(+)  (intracellular)
   Genes: TDE_RS02955

3. R03544, EC 1.1.1.-
   H(+) + NADH(2-) + butanal <=> butan-1-ol + NAD(+)  (intracellular)
   Genes: TDE_RS09090

4. R03545, EC 1.1.1.-
   H(+) + butanal + NADPH <=> butan-1-ol + NADP(+)  (intracellular)
   Genes: TDE_RS09090

5. Acetyl-CoA:formate C-acetyltransferase, EC 1.97.1.4, 2.3.1.54
   CoA + pyruvate <=> acetyl-CoA(4-) + formate  (intracellular)
   Genes: lpdA

6. pyruvate:ferredoxin 2-oxidoreductase (CoA-acetylating), EC 1.2.7.-, 1.2.7.1
   H(+) + CO(2) + reduced ferredoxin + acetyl-CoA(4-) <=> CoA + oxidized ferredoxin + pyruvate  (intracellular)
   Genes: lpdA or nifJ or nifJ or MetaCyc_GJ7G_677_MONOMER or MetaCyc_GJ7G_2237_MONOMER

Subsystem: Butanoate metabolism